AGORA2 Moraxella catarrhalis BC8: Heme synthesis
Organism: Moraxella catarrhalis BC8
8 reactions and 7 genes.
Reactions are grouped by the subsystem they have in other AGORA2 strains.

reaction | equation | compartment | EC | gene rule | PMID
Ferrochelatase, Cytosol | Fe2+ + Protoporphyrin → 2 proton + Protoheme | cytoplasm | - | E9U_RS07280 | -
glutamate-1-semialdehyde aminotransferase | L-Glutamate 1-semialdehyde ⇌ 5-Amino-4-oxopentanoate | cytoplasm | 5.4.3.8 | E9U_RS06055 | -
Porphobilinogen Synthase | 2 5-Amino-4-oxopentanoate → 2 Water + proton + Porphobilinogen | cytoplasm | 4.2.1.24 | E9U_RS05490 | -
Hydroxymethylbilane Synthase | Water + 4 Porphobilinogen → Hydroxymethylbilane + 4 Ammonium | cytoplasm | 2.5.1.61, 4.3.1.8 | E9U_RS01915 | -
Uroporphyrinogen-Iii Synthase | Hydroxymethylbilane → Water + Uroporphyrinogen III | cytoplasm | 4.2.1.75 | E9U_RS01910 | -
Uroporphyrinogen Decarboxylase (Uroporphyrinogen Iii) | 4 proton + Uroporphyrinogen III → 4 Carbon dioxide + Coproporphyrinogen III | cytoplasm | 4.1.1.37 | E9U_RS00445 | -
Coproporphyrinogen Oxidase (O2 Required) | Coproporphyrinogen III + 2 proton + O2 → 2 Carbon dioxide + 2 Water + Protoporphyrinogen IX | cytoplasm | 1.3.3.3 | E9U_RS08070 | -
uroporphyrinogen decarboxylase (uroporphyrinogen I) | UroporphyrinogenI + 4 proton → 4 Carbon dioxide + Coproporphyrinogen I | cytoplasm | 4.1.1.37 | E9U_RS00445 | -